A KEGG organism pathway
Organism: Streptococcus thermophilus ND03 (Prokaryotes > Bacteria > Bacilli > Streptococcus)
Genes are placed on KEGG's reference pathway by orthology. The organism may not use every step.

Reaction sequence 1:
1) L-Glutamate => L-Glutamyl 5-phosphate. ATP + L-Glutamate <=> ADP + L-Glutamyl 5-phosphate (R00239, EC 2.7.2.11). Catalysed by glutamate 5-kinase: STND_1646.
2) L-Glutamyl 5-phosphate => L-Glutamate 5-semialdehyde. L-Glutamate 5-semialdehyde + Orthophosphate + NADP+ <=> L-Glutamyl 5-phosphate + NADPH + H+ (R03313, EC 1.2.1.41). Catalysed by glutamate-5-semialdehyde dehydrogenase: STND_1645.
3) L-Glutamate 5-semialdehyde <=> (S)-1-Pyrroline-5-carboxylate. L-Glutamate 5-semialdehyde <=> (S)-1-Pyrroline-5-carboxylate + H2O (R03314). Non-enzymatic.
4) (S)-1-Pyrroline-5-carboxylate <=> L-Proline. L-Proline + NADP+ <=> (S)-1-Pyrroline-5-carboxylate + NADPH + H+ (R01251, EC 1.5.1.2). Catalysed by pyrroline-5-carboxylate reductase: STND_1790.

Further reactions:
- Agmatine => Putrescine. Agmatine + H2O <=> Putrescine + Urea (R01157, EC 3.5.3.11). Catalysed by agmatinase: STND_0887.
- (S)-1-Pyrroline-5-carboxylate <=> L-Proline. L-Proline + NAD+ <=> (S)-1-Pyrroline-5-carboxylate + NADH + H+ (R01248, EC 1.5.1.2). Catalysed by pyrroline-5-carboxylate reductase: STND_1790.
- L-1-Pyrroline-3-hydroxy-5-carboxylate => Hydroxyproline. Hydroxyproline + NAD+ <=> L-1-Pyrroline-3-hydroxy-5-carboxylate + NADH + H+ (R03291, EC 1.5.1.2). Catalysed by pyrroline-5-carboxylate reductase: STND_1790.
- L-1-Pyrroline-3-hydroxy-5-carboxylate => Hydroxyproline. Hydroxyproline + NADP+ <=> L-1-Pyrroline-3-hydroxy-5-carboxylate + NADPH + H+ (R03293, EC 1.5.1.2). Catalysed by pyrroline-5-carboxylate reductase: STND_1790.

Name of this pathway: Arginine and proline metabolism - Streptococcus thermophilus ND03
KEGG pathway stn00330
Class: Metabolism > Amino acid metabolism

Modules complete in this genome:
- Proline biosynthesis, glutamate => proline (M00015)
